Arachidonic acid metabolism in an organism or community that the file does not name
Subsystem of universe_draft (cdanielmachado/carveme), a genome-scale metabolic model of an organism or community that the file does not name. It holds 73 reactions.
The model file names no subsystems; reactions are grouped by the subsystem or pathway that their identifiers have in BiGG, VMH, KEGG or MetaCyc, so a group may be only a fragment of its pathway.

1. RE1952 (RE1952C)
   H2O + 5(S),6(S)-epoxy-15(R)-hydroxyeicosatetraenoate ⇌ 15-epi-lipoxin A4  (cytosol)

2. RE1952 (RE1952X)
   H2O + 5(S),6(S)-epoxy-15(R)-hydroxyeicosatetraenoate ⇌ 15-epi-lipoxin A4  (peroxisome/glyoxysome)

3. RE1954 (RE1954C)
   H+ + NADPH + 15-oxo-lipoxin A4 ⇌ NADP+ + 13,14-dihydro-15-oxo-lipoxin A4  (cytosol)

4. RE1956 (RE1956C)
   H2O + 5(S),6(S)-epoxy-15(R)-hydroxyeicosatetraenoate ⇌ 15-epi-lipoxin B4  (cytosol)

5. RE1956 (RE1956X)
   H2O + 5(S),6(S)-epoxy-15(R)-hydroxyeicosatetraenoate ⇌ 15-epi-lipoxin B4  (peroxisome/glyoxysome)

6. RE2048 (RE2048N)
   O2 + 15(R)-Hydroxy-(5Z,8Z,11Z,13E)-eicosatetraenoate ⇌ H2O + 5(S),6(S)-epoxy-15(R)-hydroxyeicosatetraenoate  (nucleus)

7. RE2048 (RE2048R)
   O2 + 15(R)-Hydroxy-(5Z,8Z,11Z,13E)-eicosatetraenoate ⇌ H2O + 5(S),6(S)-epoxy-15(R)-hydroxyeicosatetraenoate  (endoplasmic reticulum)

8. RE1952 (RE1952R)
   H2O + 5(S),6(S)-epoxy-15(R)-hydroxyeicosatetraenoate ⇌ 15-epi-lipoxin A4  (endoplasmic reticulum)

9. RE1956 (RE1956R)
   H2O + 5(S),6(S)-epoxy-15(R)-hydroxyeicosatetraenoate ⇌ 15-epi-lipoxin B4  (endoplasmic reticulum)

10. RE2563 (RE2563C)
   H2O + 2-Arachidonoylglycerol ⇌ Glycerol + H+ + Arachd c  (cytosol)

11. RE3286 (RE3286C)
   FADH2 + O2 + Arachd c ⇌ FAD + H2O + 5,6-EET  (cytosol)

12. RE3287 (RE3287C)
   FADH2 + O2 + Arachd c ⇌ FAD + H2O + 11,12-EET  (cytosol)

13. RE3288 (RE3288C)
   FADH2 + O2 + Arachd c ⇌ FAD + H2O + 8,9-EET  (cytosol)

14. RE3289 (RE3289C)
   FADH2 + O2 + Arachd c ⇌ FAD + H2O + 14,15-EET  (cytosol)

15. RE3033 (RE3033C)
   O2 + 15HPET c ⇌ Hydrogen peroxide + 5(S),6(S)-epoxy-15(S)-hydroxy-7E,9E,11Z,13E-eicosatetraenoic acid anion; 5(S),6(S)-epoxy-15(S)-HETE  (cytosol)

16. RE3038 (RE3038C)
   H2O + 5(S),6(S)-epoxy-15(S)-hydroxy-7E,9E,11Z,13E-eicosatetraenoic acid anion; 5(S),6(S)-epoxy-15(S)-HETE ⇌ Lipoxin B4(1-)  (cytosol)

17. RE3044 (RE3044C)
   O2 + 2 14,15-DiHETE ⇌ 2 Lipoxin B4(1-)  (cytosol)

18. RE3040 (RE3040C)
   H2O + 5(S),6(S)-epoxy-15(S)-hydroxy-7E,9E,11Z,13E-eicosatetraenoic acid anion; 5(S),6(S)-epoxy-15(S)-HETE ⇌ Lipoxin A4(1-)  (cytosol)

19. RE3041 (RE3041C)
   H+ + NADPH + O2 + LeuktrA4 c ⇌ H2O + NADP+ + 5(S),6(S)-epoxy-15(S)-hydroxy-7E,9E,11Z,13E-eicosatetraenoic acid anion; 5(S),6(S)-epoxy-15(S)-HETE  (cytosol)

20. RE3033 (RE3033N)
   O2 + 15HPET c ⇌ Hydrogen peroxide + 5(S),6(S)-epoxy-15(S)-hydroxy-7E,9E,11Z,13E-eicosatetraenoic acid anion; 5(S),6(S)-epoxy-15(S)-HETE  (nucleus)

21. RE3038 (RE3038N)
   H2O + 5(S),6(S)-epoxy-15(S)-hydroxy-7E,9E,11Z,13E-eicosatetraenoic acid anion; 5(S),6(S)-epoxy-15(S)-HETE ⇌ Lipoxin B4(1-)  (nucleus)

22. RE3044 (RE3044N)
   O2 + 2 14,15-DiHETE ⇌ 2 Lipoxin B4(1-)  (nucleus)

23. RE3041 (RE3041N)
   H+ + NADPH + O2 + LeuktrA4 c ⇌ H2O + NADP+ + 5(S),6(S)-epoxy-15(S)-hydroxy-7E,9E,11Z,13E-eicosatetraenoic acid anion; 5(S),6(S)-epoxy-15(S)-HETE  (nucleus)

24. RE3033 (RE3033R)
   O2 + 15HPET c ⇌ 5(S),6(S)-epoxy-15(S)-hydroxy-7E,9E,11Z,13E-eicosatetraenoic acid anion; 5(S),6(S)-epoxy-15(S)-HETE + Hydrogen peroxide  (endoplasmic reticulum)

25. RE3038 (RE3038R)
   H2O + 5(S),6(S)-epoxy-15(S)-hydroxy-7E,9E,11Z,13E-eicosatetraenoic acid anion; 5(S),6(S)-epoxy-15(S)-HETE ⇌ Lipoxin B4(1-)  (endoplasmic reticulum)

26. RE3040 (RE3040R)
   H2O + 5(S),6(S)-epoxy-15(S)-hydroxy-7E,9E,11Z,13E-eicosatetraenoic acid anion; 5(S),6(S)-epoxy-15(S)-HETE ⇌ Lipoxin A4(1-)  (endoplasmic reticulum)

27. RE3036 (RE3036C)
   15HPET c ⇌ 14,15-DiHETE  (cytosol)

28. RE3036 (RE3036N)
   15HPET c ⇌ 14,15-DiHETE  (nucleus)

29. RE3038 (RE3038X)
   H2O + 5(S),6(S)-epoxy-15(S)-hydroxy-7E,9E,11Z,13E-eicosatetraenoic acid anion; 5(S),6(S)-epoxy-15(S)-HETE ⇌ Lipoxin B4(1-)  (peroxisome/glyoxysome)

30. RE3040 (RE3040X)
   H2O + 5(S),6(S)-epoxy-15(S)-hydroxy-7E,9E,11Z,13E-eicosatetraenoic acid anion; 5(S),6(S)-epoxy-15(S)-HETE ⇌ Lipoxin A4(1-)  (peroxisome/glyoxysome)

31. RE3286 (RE3286R)
   O2 + Arachd c + FADH2 ⇌ H2O + FAD + 5,6-EET  (endoplasmic reticulum)

32. RE3287 (RE3287R)
   O2 + Arachd c + FADH2 ⇌ H2O + FAD + 11,12-EET  (endoplasmic reticulum)

33. RE3288 (RE3288R)
   O2 + Arachd c + FADH2 ⇌ H2O + FAD + 8,9-EET  (endoplasmic reticulum)

34. RE3289 (RE3289R)
   O2 + Arachd c + FADH2 ⇌ H2O + FAD + 14,15-EET  (endoplasmic reticulum)

35. RE3474 (RE3474C)
   H+ + NADPH + O2 + 5(S)-HETE ⇌ H2O + NADP+ + 20-hydroxy-5S-HETE  (cytosol)

36. RE3474 (RE3474R)
   H+ + NADPH + O2 + 5(S)-HETE ⇌ H2O + NADP+ + 20-hydroxy-5S-HETE  (endoplasmic reticulum)

37. RE3475 (RE3475C)
   O2 + 2 5(S)-HETE ⇌ 2 5,15-DiHETE  (cytosol)

38. RE3475 (RE3475N)
   O2 + 2 5(S)-HETE ⇌ 2 5,15-DiHETE  (nucleus)

39. RE3476 (RE3476C)
   NADP+ + 5(S)-HETE ⇌ H+ + NADPH + 5-oxo-(6E,8Z,11Z,14Z)-eicosatetraenoic acid  (cytosol)

40. RE3526 (RE3526C)
   O2 + 2 5-oxo-(6E,8Z,11Z,14Z)-eicosatetraenoic acid ⇌ 2 5-oxo-12(S)-hydroxy-eicosa-6E,8Z,10E,14Z-tetraenoate  (cytosol)

41. RE3469 (RE3469C)
   5-oxo-12(S)-hydroxy-eicosa-6E,8Z,10E,14Z-tetraenoate ⇌ 5-oxo-6-trans-leukotriene B4  (cytosol)

42. RE3470 (RE3470C)
   NADP+ + LeuktrB4 c ⇌ H+ + NADPH + 5-oxo-12(S)-hydroxy-eicosa-6E,8Z,10E,14Z-tetraenoate  (cytosol)

43. RE3476 (RE3476M)
   NADP+ + 5(S)-HETE ⇌ H+ + NADPH + 5-oxo-(6E,8Z,11Z,14Z)-eicosatetraenoic acid  (mitochondria)

44. RE3526 (RE3526M)
   O2 + 2 5-oxo-(6E,8Z,11Z,14Z)-eicosatetraenoic acid ⇌ 2 5-oxo-12(S)-hydroxy-eicosa-6E,8Z,10E,14Z-tetraenoate  (mitochondria)

45. RE3470 (RE3470M)
   NADP+ + LeuktrB4 c ⇌ H+ + NADPH + 5-oxo-12(S)-hydroxy-eicosa-6E,8Z,10E,14Z-tetraenoate  (mitochondria)

46. RE3476 (RE3476X)
   NADP+ + 5(S)-HETE ⇌ H+ + NADPH + 5-oxo-(6E,8Z,11Z,14Z)-eicosatetraenoic acid  (peroxisome/glyoxysome)

47. RE3526 (RE3526X)
   O2 + 2 5-oxo-(6E,8Z,11Z,14Z)-eicosatetraenoic acid ⇌ 2 5-oxo-12(S)-hydroxy-eicosa-6E,8Z,10E,14Z-tetraenoate  (peroxisome/glyoxysome)

48. RE3470 (RE3470X)
   NADP+ + LeuktrB4 c ⇌ H+ + NADPH + 5-oxo-12(S)-hydroxy-eicosa-6E,8Z,10E,14Z-tetraenoate  (peroxisome/glyoxysome)

49. RE3513 (RE3513C)
   O2 + 2 12-hydroxyeicosatetraenoate ⇌ 2 LeuktrB4 c  (cytosol)

50. RE3514 (RE3514C)
   H+ + NADPH + O2 + LeuktrB4 c ⇌ H2O + NADP+ + 5,12,20-TriHETE  (cytosol)

51. RE3525 (RE3525C)
   O2 + 2 5(S)-HETE ⇌ 2 LeuktrB4 c  (cytosol)

52. RE3513 (RE3513N)
   O2 + 2 12-hydroxyeicosatetraenoate ⇌ 2 LeuktrB4 c  (nucleus)

53. RE3525 (RE3525N)
   O2 + 2 5(S)-HETE ⇌ 2 LeuktrB4 c  (nucleus)

54. RE3513 (RE3513R)
   O2 + 2 12-hydroxyeicosatetraenoate ⇌ 2 LeuktrB4 c  (endoplasmic reticulum)

55. RE3514 (RE3514R)
   H+ + NADPH + O2 + LeuktrB4 c ⇌ H2O + NADP+ + 5,12,20-TriHETE  (endoplasmic reticulum)

56. RE3525 (RE3525R)
   O2 + 2 5(S)-HETE ⇌ 2 LeuktrB4 c  (endoplasmic reticulum)

57. RE3518 (RE3518R)
   H+ + NADPH + O2 + (5Z,9E,14Z)-(8xi,11R,12S)-11,12-epoxy-8-hydroxyicosa-5,9,14-trienoate ⇌ H2O + NADP+ + 20-OH-hepoxilin A3  (endoplasmic reticulum)

58. RE3519 (RE3519R), EC 3.3.2.7
   H2O + (5Z,9E,14Z)-(8xi,11R,12S)-11,12-epoxy-8-hydroxyicosa-5,9,14-trienoate ⇌ (5Z,9E,12S,14Z)-8,11,12-trihydroxyicosa-5,9,14-trienoate  (endoplasmic reticulum)

59. RE3519 (RE3519X), EC 3.3.2.7
   H2O + (5Z,9E,14Z)-(8xi,11R,12S)-11,12-epoxy-8-hydroxyicosa-5,9,14-trienoate ⇌ (5Z,9E,12S,14Z)-8,11,12-trihydroxyicosa-5,9,14-trienoate  (peroxisome/glyoxysome)

60. RE3520 (RE3520C)
   12HPET c ⇌ (5Z,9E,14Z)-(8xi,11R,12S)-11,12-epoxy-8-hydroxyicosa-5,9,14-trienoate  (cytosol)

61. RE3518 (RE3518C)
   H+ + NADPH + O2 + (5Z,9E,14Z)-(8xi,11R,12S)-11,12-epoxy-8-hydroxyicosa-5,9,14-trienoate ⇌ H2O + NADP+ + 20-OH-hepoxilin A3  (cytosol)

62. RE3519 (RE3519C), EC 3.3.2.7
   H2O + (5Z,9E,14Z)-(8xi,11R,12S)-11,12-epoxy-8-hydroxyicosa-5,9,14-trienoate ⇌ (5Z,9E,12S,14Z)-8,11,12-trihydroxyicosa-5,9,14-trienoate  (cytosol)

63. RE3521 (RE3521C)
   Reduced glutathione + (5Z,9E,14Z)-(8xi,11R,12S)-11,12-epoxy-8-hydroxyicosa-5,9,14-trienoate ⇌ Hepoxilin A3-C  (cytosol)

64. RE3520 (RE3520E)
   12HPET c ⇌ (5Z,9E,14Z)-(8xi,11R,12S)-11,12-epoxy-8-hydroxyicosa-5,9,14-trienoate  (extracellular space)

65. RE3520 (RE3520M)
   12HPET c ⇌ (5Z,9E,14Z)-(8xi,11R,12S)-11,12-epoxy-8-hydroxyicosa-5,9,14-trienoate  (mitochondria)

66. RE3521 (RE3521M)
   Reduced glutathione + (5Z,9E,14Z)-(8xi,11R,12S)-11,12-epoxy-8-hydroxyicosa-5,9,14-trienoate ⇌ Hepoxilin A3-C  (mitochondria)

67. RE3520 (RE3520N)
   12HPET c ⇌ (5Z,9E,14Z)-(8xi,11R,12S)-11,12-epoxy-8-hydroxyicosa-5,9,14-trienoate  (nucleus)

68. RE3521 (RE3521R)
   Reduced glutathione + (5Z,9E,14Z)-(8xi,11R,12S)-11,12-epoxy-8-hydroxyicosa-5,9,14-trienoate ⇌ Hepoxilin A3-C  (endoplasmic reticulum)

69. RE3521 (RE3521X)
   (5Z,9E,14Z)-(8xi,11R,12S)-11,12-epoxy-8-hydroxyicosa-5,9,14-trienoate + Reduced glutathione ⇌ Hepoxilin A3-C  (peroxisome/glyoxysome)

70. RE3522 (RE3522C)
   H+ + NADPH + O2 + 12-hydroxyeicosatetraenoate ⇌ H2O + NADP+ + 12,20-DiHETE  (cytosol)

71. RE3522 (RE3522R)
   H+ + NADPH + O2 + 12-hydroxyeicosatetraenoate ⇌ H2O + NADP+ + 12,20-DiHETE  (endoplasmic reticulum)

72. RE3525 (RE3525M)
   O2 + 2 5(S)-HETE ⇌ 2 LeuktrB4 c  (mitochondria)

73. RE3525 (RE3525X)
   O2 + 2 5(S)-HETE ⇌ 2 LeuktrB4 c  (peroxisome/glyoxysome)